One subsystem of iBM3063 (saranicolesousa/S4WC), a genome-scale metabolic model of Homo sapiens: 5 reactions and 2 genes.
The model file names no subsystems; reactions are grouped by the subsystem or pathway that their identifiers have in BiGG, VMH, KEGG or MetaCyc, so a group may be only a fragment of its pathway.

reaction | equation | compartment | EC | gene rule | PMID
(R,R)-butanediol dehydrogenase | (R,R)-2,3-butanediol + NAD <-> (R)-acetoin + H+ + NADH | cytosol | 1.1.1.4 | GOLGB1 | -
meso-2,3-butanediol:NAD+ oxidoreductase [(R)-acetoin forming] | NAD + meso-2,3-Butanediol <-> (R)-acetoin + H+ + NADH | cytosol | - | - | -
bicarbonate formation | CO2 + H2O <-> bicarbonate + H+ | cytosol | 4.2.1.1 | 4226 | -
(S,S)-Butane-2,3-diol:NAD+ oxidoreductase | NAD + (S,S)-Butane-2,3-diol <-> H+ + NADH + (S)-Acetoin | cytosol | - | - | -
(S)-acetoin:NAD+ oxidoreductase | H+ + NADH + Diacetyl -> NAD + (S)-Acetoin | cytosol | - | - | -

Subsystem: Butanoate metabolism